Path2Models BMID000000140293: genome-scale metabolic model of Cellvibrio japonicus (strain Ueda107)
Generated automatically from KEGG and MetaCyc with the SuBliMinaL Toolbox for the Path2Models project (PMID 24180668). The file also holds 1951 placeholder transport steps without genes, one for each metabolite, which are not listed.

The model has 1885 reactions, 3839 metabolites and 1457 genes. Metabolites by compartment: intracellular 1903, extracellular 1903, biomass 33.
The model assigns no subsystems; reactions are grouped by the KEGG pathway of their KEGG reaction, so a group may be only a fragment of its pathway. Arrows are two-way because the pipeline did not curate directions.

Subsystems (reactions, genes):
- Reactions with no subsystem: 806, 567
- Purine metabolism: 92, 114
- Pyrimidine metabolism: 63, 61
- Arginine and proline metabolism: 45, 58
- Glycolysis / Gluconeogenesis: 42, 51
- Pyruvate metabolism: 39, 52
- Amino sugar and nucleotide sugar metabolism: 36, 54
- Porphyrin and chlorophyll metabolism: 34, 42
- Cysteine and methionine metabolism: 32, 41
- Fatty acid biosynthesis: 28, 14
- Phenylalanine, tyrosine and tryptophan biosynthesis: 28, 40
- Glycine, serine and threonine metabolism: 27, 49
- Starch and sucrose metabolism: 27, 41
- Folate biosynthesis: 27, 26
- Citrate cycle (TCA cycle): 26, 35
- One carbon pool by folate: 26, 22
- Methane metabolism: 25, 37
- Alanine, aspartate and glutamate metabolism: 25, 41
- Nitrogen metabolism: 25, 27
- Glycerophospholipid metabolism: 25, 26
- Aminoacyl-tRNA biosynthesis: 25, 49
- Carbon fixation pathways in prokaryotes: 24, 42
- Valine, leucine and isoleucine biosynthesis: 24, 24
- Ubiquinone and other terpenoid-quinone biosynthesis: 22, 18
- Pentose phosphate pathway: 21, 36
- Galactose metabolism: 21, 20
- Vitamin B6 metabolism: 21, 13
- Nicotinate and nicotinamide metabolism: 21, 26
- Glutathione metabolism: 20, 23
- Carbon fixation in photosynthetic organisms: 19, 28
- Pentose and glucuronate interconversions: 19, 26
- Pantothenate and CoA biosynthesis: 19, 29
- Fatty acid degradation: 18, 7
- Lipopolysaccharide biosynthesis: 18, 25
- Glyoxylate and dicarboxylate metabolism: 17, 30
- Butanoate metabolism: 16, 24
- Lysine biosynthesis: 16, 25
- Terpenoid backbone biosynthesis: 16, 22
- Fructose and mannose metabolism: 15, 21
- Sulfur metabolism: 15, 32
- Biotin metabolism: 15, 16
- Valine, leucine and isoleucine degradation: 14, 14
- Fatty acid elongation: 14, 6
- Peptidoglycan biosynthesis: 14, 20
- Phenylalanine metabolism: 14, 13
- Tyrosine metabolism: 13, 10
- Thiamine metabolism: 12, 14
- Riboflavin metabolism: 12, 15
- Propanoate metabolism: 11, 14
- Histidine metabolism: 10, 19
- Cyanoamino acid metabolism: 9, 9
- Selenocompound metabolism: 9, 12
- alpha-Linolenic acid metabolism: 9, 5
- Biosynthesis of unsaturated fatty acids: 8, 10
- Streptomycin biosynthesis: 8, 15
- Steroid degradation: 8, 1
- Inositol phosphate metabolism: 7, 8
- Atrazine degradation: 7, 5
- Tryptophan metabolism: 7, 6
- Glycerolipid metabolism: 7, 8
- D-Glutamine and D-glutamate metabolism: 6, 19
- Lysine degradation: 6, 6
- Chlorocyclohexane and chlorobenzene degradation: 6, 3
- Benzoate degradation: 6, 7
- Styrene degradation: 6, 4
- Taurine and hypotaurine metabolism: 5, 10
- C5-Branched dibasic acid metabolism: 5, 11
- beta-Alanine metabolism: 5, 7
- Arachidonic acid metabolism: 5, 6
- Sphingolipid metabolism: 5, 5
- Ascorbate and aldarate metabolism: 4, 8
- Polyketide sugar unit biosynthesis: 4, 10
- Ether lipid metabolism: 4, 1
- Toluene degradation: 4, 4
- Lipoic acid metabolism: 4, 2
- Phenylpropanoid biosynthesis: 4, 5
- Glucosinolate biosynthesis: 3, 4
- Geraniol degradation: 3, 2
- Xylene degradation: 3, 3
- Butirosin and neomycin biosynthesis: 3, 3
- Naphthalene degradation: 3, 2
- Retinol metabolism: 3, 3
- Tetracycline biosynthesis: 2, 5
- Biosynthesis of type II polyketide products: 2, 2
- Novobiocin biosynthesis: 2, 4
- Isoquinoline alkaloid biosynthesis: 2, 3
- Tropane, piperidine and pyridine alkaloid biosynthesis: 2, 4
- Dioxin degradation: 2, 3
- Fluorobenzoate degradation: 2, 2
- D-Alanine metabolism: 2, 4
- Chloroalkane and chloroalkene degradation: 2, 1
- Glycosphingolipid biosynthesis - ganglio series: 2, 2
- Glycosaminoglycan degradation: 2, 2
- Penicillin and cephalosporin biosynthesis: 2, 3
- Aminobenzoate degradation: 2, 2
- Caprolactam degradation: 2, 1
- Aflatoxin biosynthesis: 1, 4
- Synthesis and degradation of ketone bodies: 1, 2
- Benzoxazinoid biosynthesis: 1, 3
- Biosynthesis of vancomycin group antibiotics: 1, 2
- Linoleic acid metabolism: 1, 1
- Zeatin biosynthesis: 1, 1
- Biosynthesis of ansamycins: 1, 1
- Phosphonate and phosphinate metabolism: 1, 1
- Ethylbenzene degradation: 1, 1

Biomass reaction BIOMASS_REACTION: glycine + L-tyrosine zwitterion + L-aspartate(1-) + L-lysinium(1+) + L-threonine zwitterion + L-isoleucine zwitterion + L-leucine zwitterion + L-valine zwitterion + L-argininium(1+) + L-asparagine zwitterion + glutamate(1-) + L-glutamine zwitterion + L-proline + L-histidine zwitterion + L-alanine zwitterion + L-serine + L-cysteine zwitterion + L-methionine zwitterion + L-phenylalanine + L-tryptophan zwitterion + AMP + GMP(3-) + CMP + UMP(2-) + dAMP + dGMP(2-) + dCMP(2-) + dTMP + glycogen + ATP => ADP + phosphate + biomass